Model Exported from COBRA Toolbox (emilpaulitz/PCM): Lightreactions (part 32 of 70)
Organism: an organism or community that the file does not name
7 reactions and 125 genes.

(continued) (ATTanz_1_CG10040 and ATTanz_1_CG10590 and ATTanz_1_CG11150 and ATTanz_1_CG11160 and ATTanz_1_1G15490 and ATTanz_1_1G42390 and ATTanz_1_1G59910 and ATTanz_1_1G70640 and ATTanz_1_2G14190 and ATTanz_1_2G29960 and ATTanz_1_3G30260 and ATTanz_1_4G14150 and ATTanz_1_5G66040 and AtCg00070 and AtCg00080 and AtCg00220 and AtCg00270 and AtCg00300 and AtCg00550 and AtCg00560 and AtCg00570 and AtCg00580 and AtCg00690 and AtCg00700) or (ATTanz_1_CG10360 and ATTanz_1_CG10500 and ATTanz_1_CG11030 and ATTanz_1_CG11040 and ATTanz_1_1G15490 and ATTanz_1_1G42390 and ATTanz_1_1G59910 and ATTanz_1_1G70640 and ATTanz_1_2G14190 and ATTanz_1_2G29960 and ATTanz_1_3G30260 and ATTanz_1_4G14150 and ATTanz_1_5G66040 and AtCg00070 and AtCg00080 and AtCg00220 and AtCg00270 and AtCg00300 and AtCg00550 and AtCg00560 and AtCg00570 and AtCg00580 and AtCg00690 and AtCg00700) or (ATTanz_1_CG10300 and ATTanz_1_CG10540 and ATTanz_1_CG10940 and ATTanz_1_CG11150 and ATTanz_1_1G15490 and ATTanz_1_1G42390 and ATTanz_1_1G59910 and ATTanz_1_1G70640 and ATTanz_1_2G14190 and ATTanz_1_2G29960 and ATTanz_1_3G30260 and ATTanz_1_4G14150 and ATTanz_1_5G66040 and AtCg00070 and AtCg00080 and AtCg00220 and AtCg00270 and AtCg00300 and AtCg00550 and AtCg00560 and AtCg00570 and AtCg00580 and AtCg00690 and AtCg00700) or (ATTanz_1_CG10300 and ATTanz_1_CG10540 and ATTanz_1_CG10930 and ATTanz_1_CG11160 and ATTanz_1_1G15490 and ATTanz_1_1G42390 and ATTanz_1_1G59910 and ATTanz_1_1G70640 and ATTanz_1_2G14190 and ATTanz_1_2G29960 and ATTanz_1_3G30260 and ATTanz_1_4G14150 and ATTanz_1_5G66040 and AtCg00070 and AtCg00080 and AtCg00220 and AtCg00270 and AtCg00300 and AtCg00550 and AtCg00560 and AtCg00570 and AtCg00580 and AtCg00690 and AtCg00700) or (ATTanz_1_CG10300 and ATTanz_1_CG10540 and ATTanz_1_CG10730 and ATTanz_1_CG11360 and ATTanz_1_1G15490 and ATTanz_1_1G42390 and ATTanz_1_1G59910 and ATTanz_1_1G70640 and ATTanz_1_2G14190 and ATTanz_1_2G29960 and ATTanz_1_3G30260 and ATTanz_1_4G14150 and ATTanz_1_5G66040 and AtCg00070 and AtCg00080 and AtCg00220 and AtCg00270 and AtCg00300 and AtCg00550 and AtCg00560 and AtCg00570 and AtCg00580 and AtCg00690 and AtCg00700) or (ATTanz_1_CG10190 and ATTanz_1_CG10430 and ATTanz_1_CG11150 and ATTanz_1_CG11160 and ATTanz_1_1G15490 and ATTanz_1_1G42390 and ATTanz_1_1G59910 and ATTanz_1_1G70640 and ATTanz_1_2G14190 and ATTanz_1_2G29960 and ATTanz_1_3G30260 and ATTanz_1_4G14150 and ATTanz_1_5G66040 and AtCg00070 and AtCg00080 and AtCg00220 and AtCg00270 and AtCg00300 and AtCg00550 and AtCg00560 and AtCg00570 and AtCg00580 and AtCg00690 and AtCg00700) or (ATTanz_1_CG10110 and ATTanz_1_CG10430 and ATTanz_1_CG11040 and ATTanz_1_CG11350 and ATTanz_1_1G15490 and ATTanz_1_1G42390 and ATTanz_1_1G59910 and ATTanz_1_1G70640 and ATTanz_1_2G14190 and ATTanz_1_2G29960 and ATTanz_1_3G30260 and ATTanz_1_4G14150 and ATTanz_1_5G66040 and AtCg00070 and AtCg00080 and AtCg00220 and AtCg00270 and AtCg00300 and AtCg00550 and AtCg00560 and AtCg00570 and AtCg00580 and AtCg00690 and AtCg00700) or (ATTanz_1_CG10110 and ATTanz_1_CG10430 and ATTanz_1_CG11030 and ATTanz_1_CG11360 and ATTanz_1_1G15490 and ATTanz_1_1G42390 and ATTanz_1_1G59910 and ATTanz_1_1G70640 and ATTanz_1_2G14190 and ATTanz_1_2G29960 and ATTanz_1_3G30260 and ATTanz_1_4G14150 and ATTanz_1_5G66040 and AtCg00070 and AtCg00080 and AtCg00220 and AtCg00270 and AtCg00300 and AtCg00550 and AtCg00560 and AtCg00570 and AtCg00580 and AtCg00690 and AtCg00700) or (ATTanz_1_CG10110 and ATTanz_1_CG10430 and ATTanz_1_CG10940 and ATTanz_1_CG11450 and ATTanz_1_1G15490 and ATTanz_1_1G42390 and ATTanz_1_1G59910 and ATTanz_1_1G70640 and ATTanz_1_2G14190 and ATTanz_1_2G29960 and ATTanz_1_3G30260 and ATTanz_1_4G14150 and ATTanz_1_5G66040 and AtCg00070 and AtCg00080 and AtCg00220 and AtCg00270 and AtCg00300 and AtCg00550 and AtCg00560 and AtCg00570 and AtCg00580 and AtCg00690 and AtCg00700) or (ATTanz_1_CG10110 and ATTanz_1_CG10430 and ATTanz_1_CG10930 and ATTanz_1_CG11460 and ATTanz_1_1G15490 and ATTanz_1_1G42390 and ATTanz_1_1G59910 and ATTanz_1_1G70640 and ATTanz_1_2G14190 and ATTanz_1_2G29960 and ATTanz_1_3G30260 and ATTanz_1_4G14150 and ATTanz_1_5G66040 and AtCg00070 and AtCg00080 and AtCg00220 and AtCg00270 and AtCg00300 and AtCg00550 and AtCg00560 and AtCg00570 and AtCg00580 and AtCg00690 and AtCg00700) or (ATTanz_1_CG10040 and ATTanz_1_CG10590 and ATTanz_1_CG10730 and ATTanz_1_CG11570 and ATTanz_1_1G15490 and ATTanz_1_1G42390 and ATTanz_1_1G59910 and ATTanz_1_1G70640 and ATTanz_1_2G14190 and ATTanz_1_2G29960 and ATTanz_1_3G30260 and ATTanz_1_4G14150 and ATTanz_1_5G66040 and AtCg00070 and AtCg00080 and AtCg00220 and AtCg00270 and AtCg00300 and AtCg00550 and AtCg00560 and AtCg00570 and AtCg00580 and AtCg00690 and AtCg00700) or (ATTanz_1_CG10040 and ATTanz_1_CG10500 and ATTanz_1_CG11040 and ATTanz_1_CG11350 and ATTanz_1_1G15490 and ATTanz_1_1G42390 and ATTanz_1_1G59910 and ATTanz_1_1G70640 and ATTanz_1_2G14190 and ATTanz_1_2G29960 and ATTanz_1_3G30260 and ATTanz_1_4G14150 and ATTanz_1_5G66040 and AtCg00070 and AtCg00080 and AtCg00220 and AtCg00270 and AtCg00300 and AtCg00550 and AtCg00560 and AtCg00570 and AtCg00580 and AtCg00690 and AtCg00700) or (ATTanz_1_CG10040 and ATTanz_1_CG10500 and ATTanz_1_CG11030 and ATTanz_1_CG11360 and ATTanz_1_1G15490 and ATTanz_1_1G42390 and ATTanz_1_1G59910 and ATTanz_1_1G70640 and ATTanz_1_2G14190 and ATTanz_1_2G29960 and ATTanz_1_3G30260 and ATTanz_1_4G14150 and ATTanz_1_5G66040 and AtCg00070 and AtCg00080 and AtCg00220 and AtCg00270 and AtCg00300 and AtCg00550 and AtCg00560 and AtCg00570 and AtCg00580 and AtCg00690 and AtCg00700) or (ATTanz_1_CG10040 and ATTanz_1_CG10500 and ATTanz_1_CG10940 and ATTanz_1_CG11450 and ATTanz_1_1G15490 and ATTanz_1_1G42390 and ATTanz_1_1G59910 and ATTanz_1_1G70640 and ATTanz_1_2G14190 and ATTanz_1_2G29960 and ATTanz_1_3G30260 and ATTanz_1_4G14150 and ATTanz_1_5G66040 and AtCg00070 and AtCg00080 and AtCg00220 and AtCg00270 and AtCg00300 and AtCg00550 and AtCg00560 and AtCg00570 and AtCg00580 and AtCg00690 and AtCg00700) or (ATTanz_1_CG10040 and ATTanz_1_CG10500 and ATTanz_1_CG10930 and ATTanz_1_CG11460 and ATTanz_1_1G15490 and ATTanz_1_1G42390 and ATTanz_1_1G59910 and ATTanz_1_1G70640 and ATTanz_1_2G14190 and ATTanz_1_2G29960 and ATTanz_1_3G30260 and ATTanz_1_4G14150 and ATTanz_1_5G66040 and AtCg00070 and AtCg00080 and AtCg00220 and AtCg00270 and AtCg00300 and AtCg00550 and AtCg00560 and AtCg00570 and AtCg00580 and AtCg00690 and AtCg00700) or (ATTanz_1_CG10360 and ATTanz_1_CG10590 and ATTanz_1_CG10940 and ATTanz_1_CG11030 and ATTanz_1_1G15490 and ATTanz_1_1G42390 and ATTanz_1_1G59910 and ATTanz_1_1G70640 and ATTanz_1_2G14190 and ATTanz_1_2G29960 and ATTanz_1_3G30260 and ATTanz_1_4G14150 and ATTanz_1_5G66040 and AtCg00070 and AtCg00080 and AtCg00220 and AtCg00270 and AtCg00300 and AtCg00550 and AtCg00560 and AtCg00570 and AtCg00580 and AtCg00690 and AtCg00700) or (ATTanz_1_CG10360 and ATTanz_1_CG10590 and ATTanz_1_CG10930 and ATTanz_1_CG11040 and ATTanz_1_1G15490 and ATTanz_1_1G42390 and ATTanz_1_1G59910 and ATTanz_1_1G70640 and ATTanz_1_2G14190 and ATTanz_1_2G29960 and ATTanz_1_3G30260 and ATTanz_1_4G14150 and ATTanz_1_5G66040 and AtCg00070 and AtCg00080 and AtCg00220 and AtCg00270 and AtCg00300 and AtCg00550 and AtCg00560 and AtCg00570 and AtCg00580 and AtCg00690 and AtCg00700) or (ATTanz_1_CG10300 and ATTanz_1_CG10430 and ATTanz_1_CG11040 and ATTanz_1_CG11150 and ATTanz_1_1G15490 and ATTanz_1_1G42390 and ATTanz_1_1G59910 and ATTanz_1_1G70640 and ATTanz_1_2G14190 and ATTanz_1_2G29960 and ATTanz_1_3G30260 and ATTanz_1_4G14150 and ATTanz_1_5G66040 and AtCg00070 and AtCg00080 and AtCg00220 and AtCg00270 and AtCg00300 and AtCg00550 and AtCg00560 and AtCg00570 and AtCg00580 and AtCg00690 and AtCg00700) or (ATTanz_1_CG10300 and ATTanz_1_CG10430 and ATTanz_1_CG11030 and ATTanz_1_CG11160 and ATTanz_1_1G15490 and ATTanz_1_1G42390 and ATTanz_1_1G59910 and ATTanz_1_1G70640 and ATTanz_1_2G14190 and ATTanz_1_2G29960 and ATTanz_1_3G30260 and ATTanz_1_4G14150 and ATTanz_1_5G66040 and AtCg00070 and AtCg00080 and AtCg00220 and AtCg00270 and AtCg00300 and AtCg00550 and AtCg00560 and AtCg00570 and AtCg00580 and AtCg00690 and AtCg00700) or (ATTanz_1_CG10300 and ATTanz_1_CG10430 and ATTanz_1_CG10940 and ATTanz_1_CG11250 and ATTanz_1_1G15490 and ATTanz_1_1G42390 and ATTanz_1_1G59910 and ATTanz_1_1G70640 and ATTanz_1_2G14190 and ATTanz_1_2G29960 and ATTanz_1_3G30260 and ATTanz_1_4G14150 and ATTanz_1_5G66040 and AtCg00070 and AtCg00080 and AtCg00220 and AtCg00270 and AtCg00300 and AtCg00550 and AtCg00560 and AtCg00570 and AtCg00580 and AtCg00690 and AtCg00700) or (ATTanz_1_CG10300 and ATTanz_1_CG10430 and ATTanz_1_CG10930 and ATTanz_1_CG11260 and ATTanz_1_1G15490 and ATTanz_1_1G42390 and ATTanz_1_1G59910 and ATTanz_1_1G70640 and ATTanz_1_2G14190 and ATTanz_1_2G29960 and ATTanz_1_3G30260 and ATTanz_1_4G14150 and ATTanz_1_5G66040 and AtCg00070 and AtCg00080 and AtCg00220 and AtCg00270 and AtCg00300 and AtCg00550 and AtCg00560 and AtCg00570 and AtCg00580 and AtCg00690 and AtCg00700) or (ATTanz_1_CG10300 and ATTanz_1_CG10430 and ATTanz_1_CG10730 and ATTanz_1_CG11460 and ATTanz_1_1G15490 and ATTanz_1_1G42390 and ATTanz_1_1G59910 and ATTanz_1_1G70640 and ATTanz_1_2G14190 and ATTanz_1_2G29960 and ATTanz_1_3G30260 and ATTanz_1_4G14150 and ATTanz_1_5G66040 and AtCg00070 and AtCg00080 and AtCg00220 and AtCg00270 and AtCg00300 and AtCg00550 and AtCg00560 and AtCg00570 and AtCg00580 and AtCg00690 and AtCg00700) or (ATTanz_1_CG10190 and ATTanz_1_CG10540 and ATTanz_1_CG11040 and ATTanz_1_CG11150 and ATTanz_1_1G15490 and ATTanz_1_1G42390 and ATTanz_1_1G59910 and ATTanz_1_1G70640 and ATTanz_1_2G14190 and ATTanz_1_2G29960 and ATTanz_1_3G30260 and ATTanz_1_4G14150 and ATTanz_1_5G66040 and AtCg00070 and AtCg00080 and AtCg00220 and AtCg00270 and AtCg00300 and AtCg00550 and AtCg00560 and AtCg00570 and AtCg00580 and AtCg00690 and AtCg00700) or (ATTanz_1_CG10190 and ATTanz_1_CG10540 and ATTanz_1_CG11030 and ATTanz_1_CG11160 and ATTanz_1_1G15490 and ATTanz_1_1G42390 and ATTanz_1_1G59910 and ATTanz_1_1G70640 and ATTanz_1_2G14190 and ATTanz_1_2G29960 and ATTanz_1_3G30260 and ATTanz_1_4G14150 and ATTanz_1_5G66040 and AtCg00070 and AtCg00080 and AtCg00220 and AtCg00270 and AtCg00300 and AtCg00550 and AtCg00560 and AtCg00570 and AtCg00580 and AtCg00690 and AtCg00700) or (ATTanz_1_CG10190 and ATTanz_1_CG10540 and ATTanz_1_CG10940 and ATTanz_1_CG11250 and ATTanz_1_1G15490 and ATTanz_1_1G42390 and ATTanz_1_1G59910 and ATTanz_1_1G70640 and ATTanz_1_2G14190 and ATTanz_1_2G29960 and ATTanz_1_3G30260 and ATTanz_1_4G14150 and ATTanz_1_5G66040 and AtCg00070 and AtCg00080 and AtCg00220 and AtCg00270 and AtCg00300 and AtCg00550 and AtCg00560 and AtCg00570 and AtCg00580 and AtCg00690 and AtCg00700) or (ATTanz_1_CG10190 and ATTanz_1_CG10540 and ATTanz_1_CG10930 and ATTanz_1_CG11260 and ATTanz_1_1G15490 and ATTanz_1_1G42390 and ATTanz_1_1G59910 and ATTanz_1_1G70640 and ATTanz_1_2G14190 and ATTanz_1_2G29960 and ATTanz_1_3G30260 and ATTanz_1_4G14150 and ATTanz_1_5G66040 and AtCg00070 and AtCg00080 and AtCg00220 and AtCg00270 and AtCg00300 and AtCg00550 and AtCg00560 and AtCg00570 and AtCg00580 and AtCg00690 and AtCg00700) or (ATTanz_1_CG10190 and ATTanz_1_CG10540 and ATTanz_1_CG10730 and ATTanz_1_CG11460 and ATTanz_1_1G15490 and ATTanz_1_1G42390 and ATTanz_1_1G59910 and ATTanz_1_1G70640 and ATTanz_1_2G14190 and ATTanz_1_2G29960 and ATTanz_1_3G30260 and ATTanz_1_4G14150 and ATTanz_1_5G66040 and AtCg00070 and AtCg00080 and AtCg00220 and AtCg00270 and AtCg00300 and AtCg00550 and AtCg00560 and AtCg00570 and AtCg00580 and AtCg00690 and AtCg00700) or (ATTanz_1_CG10190 and ATTanz_1_CG10430 and ATTanz_1_CG10730 and ATTanz_1_CG11570 and ATTanz_1_1G15490 and ATTanz_1_1G42390 and ATTanz_1_1G59910 and ATTanz_1_1G70640 and ATTanz_1_2G14190 and ATTanz_1_2G29960 and ATTanz_1_3G30260 and ATTanz_1_4G14150 and ATTanz_1_5G66040 and AtCg00070 and AtCg00080 and AtCg00220 and AtCg00270 and AtCg00300 and AtCg00550 and AtCg00560 and AtCg00570 and AtCg00580 and AtCg00690 and AtCg00700) or (ATTanz_1_CG10110 and ATTanz_1_CG10500 and ATTanz_1_CG11150 and ATTanz_1_CG11160 and ATTanz_1_1G15490 and ATTanz_1_1G42390 and ATTanz_1_1G59910 and ATTanz_1_1G70640 and ATTanz_1_2G14190 and ATTanz_1_2G29960 and ATTanz_1_3G30260 and ATTanz_1_4G14150 and ATTanz_1_5G66040 and AtCg00070 and AtCg00080 and AtCg00220 and AtCg00270 and AtCg00300 and AtCg00550 and AtCg00560 and AtCg00570 and AtCg00580 and AtCg00690 and AtCg00700) or (ATTanz_1_CG10040 and ATTanz_1_CG10590 and ATTanz_1_CG11040 and ATTanz_1_CG11250 and ATTanz_1_1G15490 and ATTanz_1_1G42390 and ATTanz_1_1G59910 and ATTanz_1_1G70640 and ATTanz_1_2G14190 and ATTanz_1_2G29960 and ATTanz_1_3G30260 and ATTanz_1_4G14150 and ATTanz_1_5G66040 and AtCg00070 and AtCg00080 and AtCg00220 and AtCg00270 and AtCg00300 and AtCg00550 and AtCg00560 and AtCg00570 and AtCg00580 and AtCg00690 and AtCg00700) or (ATTanz_1_CG10040 and ATTanz_1_CG10590 and ATTanz_1_CG11030 and ATTanz_1_CG11260 and ATTanz_1_1G15490 and ATTanz_1_1G42390 and ATTanz_1_1G59910 and ATTanz_1_1G70640 and ATTanz_1_2G14190 and ATTanz_1_2G29960 and ATTanz_1_3G30260 and ATTanz_1_4G14150 and ATTanz_1_5G66040 and AtCg00070 and AtCg00080 and AtCg00220 and AtCg00270 and AtCg00300 and AtCg00550 and AtCg00560 and AtCg00570 and AtCg00580 and AtCg00690 and AtCg00700) or (ATTanz_1_CG10040 and ATTanz_1_CG10590 and ATTanz_1_CG10940 and ATTanz_1_CG11350 and ATTanz_1_1G15490 and ATTanz_1_1G42390 and ATTanz_1_1G59910 and ATTanz_1_1G70640 and ATTanz_1_2G14190 and ATTanz_1_2G29960 and ATTanz_1_3G30260 and ATTanz_1_4G14150 and ATTanz_1_5G66040 and AtCg00070 and AtCg00080 and AtCg00220 and AtCg00270 and AtCg00300 and AtCg00550 and AtCg00560 and AtCg00570 and AtCg00580 and AtCg00690 and AtCg00700) or (ATTanz_1_CG10040 and ATTanz_1_CG10590 and ATTanz_1_CG10930 and ATTanz_1_CG11360 and ATTanz_1_1G15490 and ATTanz_1_1G42390 and ATTanz_1_1G59910 and ATTanz_1_1G70640 and ATTanz_1_2G14190 and ATTanz_1_2G29960 and ATTanz_1_3G30260 and ATTanz_1_4G14150 and ATTanz_1_5G66040 and AtCg00070 and AtCg00080 and AtCg00220 and AtCg00270 and AtCg00300 and AtCg00550 and AtCg00560 and AtCg00570 and AtCg00580 and AtCg00690 and AtCg00700) or (ATTanz_1_CG10300 and ATTanz_1_CG10540 and ATTanz_1_CG11030 and ATTanz_1_CG11040 and ATTanz_1_1G15490 and ATTanz_1_1G42390 and ATTanz_1_1G59910 and ATTanz_1_1G70640 and ATTanz_1_2G14190 and ATTanz_1_2G29960 and ATTanz_1_3G30260 and ATTanz_1_4G14150 and ATTanz_1_5G66040 and AtCg00070 and AtCg00080 and AtCg00220 and AtCg00270 and AtCg00300 and AtCg00550 and AtCg00560 and AtCg00570 and AtCg00580 and AtCg00690 and AtCg00700) or (ATTanz_1_CG10190 and ATTanz_1_CG10430 and ATTanz_1_CG11040 and ATTanz_1_CG11250 and ATTanz_1_1G15490 and ATTanz_1_1G42390 and ATTanz_1_1G59910 and ATTanz_1_1G70640 and ATTanz_1_2G14190 and ATTanz_1_2G29960 and ATTanz_1_3G30260 and ATTanz_1_4G14150 and ATTanz_1_5G66040 and AtCg00070 and AtCg00080 and AtCg00220 and AtCg00270 and AtCg00300 and AtCg00550 and AtCg00560 and AtCg00570 and AtCg00580 and AtCg00690 and AtCg00700) or (ATTanz_1_CG10190 and ATTanz_1_CG10430 and ATTanz_1_CG11030 and ATTanz_1_CG11260 and ATTanz_1_1G15490 and ATTanz_1_1G42390 and ATTanz_1_1G59910 and ATTanz_1_1G70640 and ATTanz_1_2G14190 and ATTanz_1_2G29960 and ATTanz_1_3G30260 and ATTanz_1_4G14150 and ATTanz_1_5G66040 and AtCg00070 and AtCg00080 and AtCg00220 and AtCg00270 and AtCg00300 and AtCg00550 and AtCg00560 and AtCg00570 and AtCg00580 and AtCg00690 and AtCg00700) or (ATTanz_1_CG10190 and ATTanz_1_CG10430 and ATTanz_1_CG10940 and ATTanz_1_CG11350 and ATTanz_1_1G15490 and ATTanz_1_1G42390 and ATTanz_1_1G59910 and ATTanz_1_1G70640 and ATTanz_1_2G14190 and ATTanz_1_2G29960 and ATTanz_1_3G30260 and ATTanz_1_4G14150 and ATTanz_1_5G66040 and AtCg00070 and AtCg00080 and AtCg00220 and AtCg00270 and AtCg00300 and AtCg00550 and AtCg00560 and AtCg00570 and AtCg00580 and AtCg00690 and AtCg00700) or (ATTanz_1_CG10190 and ATTanz_1_CG10430 and ATTanz_1_CG10930 and ATTanz_1_CG11360 and ATTanz_1_1G15490 and ATTanz_1_1G42390 and ATTanz_1_1G59910 and ATTanz_1_1G70640 and ATTanz_1_2G14190 and ATTanz_1_2G29960 and ATTanz_1_3G30260 and ATTanz_1_4G14150 and ATTanz_1_5G66040 and AtCg00070 and AtCg00080 and AtCg00220 and AtCg00270 and AtCg00300 and AtCg00550 and AtCg00560 and AtCg00570 and AtCg00580 and AtCg00690 and AtCg00700) or (ATTanz_1_CG10110 and ATTanz_1_CG10500 and ATTanz_1_CG10730 and ATTanz_1_CG11570 and ATTanz_1_1G15490 and ATTanz_1_1G42390 and ATTanz_1_1G59910 and ATTanz_1_1G70640 and ATTanz_1_2G14190 and ATTanz_1_2G29960 and ATTanz_1_3G30260 and ATTanz_1_4G14150 and ATTanz_1_5G66040 and AtCg00070 and AtCg00080 and AtCg00220 and AtCg00270 and AtCg00300 and AtCg00550 and AtCg00560 and AtCg00570 and AtCg00580 and AtCg00690 and AtCg00700) or (ATTanz_1_CG10110 and ATTanz_1_CG10500 and ATTanz_1_CG11040 and ATTanz_1_CG11250 and ATTanz_1_1G15490 and ATTanz_1_1G42390 and ATTanz_1_1G59910 and ATTanz_1_1G70640 and ATTanz_1_2G14190 and ATTanz_1_2G29960 and ATTanz_1_3G30260 and ATTanz_1_4G14150 and ATTanz_1_5G66040 and AtCg00070 and AtCg00080 and AtCg00220 and AtCg00270 and AtCg00300 and AtCg00550 and AtCg00560 and AtCg00570 and AtCg00580 and AtCg00690 and AtCg00700) or (ATTanz_1_CG10110 and ATTanz_1_CG10500 and ATTanz_1_CG11030 and ATTanz_1_CG11260 and ATTanz_1_1G15490 and ATTanz_1_1G42390 and ATTanz_1_1G59910 and ATTanz_1_1G70640 and ATTanz_1_2G14190 and ATTanz_1_2G29960 and ATTanz_1_3G30260 and ATTanz_1_4G14150 and ATTanz_1_5G66040 and AtCg00070 and AtCg00080 and AtCg00220 and AtCg00270 and AtCg00300 and AtCg00550 and AtCg00560 and AtCg00570 and AtCg00580 and AtCg00690 and AtCg00700) or (ATTanz_1_CG10110 and ATTanz_1_CG10500 and ATTanz_1_CG10940 and ATTanz_1_CG11350 and ATTanz_1_1G15490 and ATTanz_1_1G42390 and ATTanz_1_1G59910 and ATTanz_1_1G70640 and ATTanz_1_2G14190 and ATTanz_1_2G29960 and ATTanz_1_3G30260 and ATTanz_1_4G14150 and ATTanz_1_5G66040 and AtCg00070 and AtCg00080 and AtCg00220 and AtCg00270 and AtCg00300 and AtCg00550 and AtCg00560 and AtCg00570 and AtCg00580 and AtCg00690 and AtCg00700) or (ATTanz_1_CG10110 and ATTanz_1_CG10500 and ATTanz_1_CG10930 and ATTanz_1_CG11360 and ATTanz_1_1G15490 and ATTanz_1_1G42390 and ATTanz_1_1G59910 and ATTanz_1_1G70640 and ATTanz_1_2G14190 and ATTanz_1_2G29960 and ATTanz_1_3G30260 and ATTanz_1_4G14150 and ATTanz_1_5G66040 and AtCg00070 and AtCg00080 and AtCg00220 and AtCg00270 and AtCg00300 and AtCg00550 and AtCg00560 and AtCg00570 and AtCg00580 and AtCg00690 and AtCg00700) or (ATTanz_1_CG10360 and ATTanz_1_CG10540 and ATTanz_1_CG10730 and ATTanz_1_CG11260 and ATTanz_1_1G15490 and ATTanz_1_1G42390 and ATTanz_1_1G59910 and ATTanz_1_1G70640 and ATTanz_1_2G14190 and ATTanz_1_2G29960 and ATTanz_1_3G30260 and ATTanz_1_4G14150 and ATTanz_1_5G66040 and AtCg00070 and AtCg00080 and AtCg00220 and AtCg00270 and AtCg00300 and AtCg00550 and AtCg00560 and AtCg00570 and AtCg00580 and AtCg00690 and AtCg00700) or (ATTanz_1_CG10300 and ATTanz_1_CG10500 and ATTanz_1_CG10940 and ATTanz_1_CG11150 and ATTanz_1_1G15490 and ATTanz_1_1G42390 and ATTanz_1_1G59910 and ATTanz_1_1G70640 and ATTanz_1_2G14190 and ATTanz_1_2G29960 and ATTanz_1_3G30260 and ATTanz_1_4G14150 and ATTanz_1_5G66040 and AtCg00070 and AtCg00080 and AtCg00220 and AtCg00270 and AtCg00300 and AtCg00550 and AtCg00560 and AtCg00570 and AtCg00580 and AtCg00690 and AtCg00700) or (ATTanz_1_CG10300 and ATTanz_1_CG10500 and ATTanz_1_CG10930 and ATTanz_1_CG11160 and ATTanz_1_1G15490 and ATTanz_1_1G42390 and ATTanz_1_1G59910 and ATTanz_1_1G70640 and ATTanz_1_2G14190 and ATTanz_1_2G29960 and ATTanz_1_3G30260 and ATTanz_1_4G14150 and ATTanz_1_5G66040 and AtCg00070 and AtCg00080 and AtCg00220 and AtCg00270 and AtCg00300 and AtCg00550 and AtCg00560 and AtCg00570 and AtCg00580 and AtCg00690 and AtCg00700) or (ATTanz_1_CG10300 and ATTanz_1_CG10500 and ATTanz_1_CG10730 and ATTanz_1_CG11360 and ATTanz_1_1G15490 and ATTanz_1_1G42390 and ATTanz_1_1G59910 and ATTanz_1_1G70640 and ATTanz_1_2G14190 and ATTanz_1_2G29960 and ATTanz_1_3G30260 and ATTanz_1_4G14150 and ATTanz_1_5G66040 and AtCg00070 and AtCg00080 and AtCg00220 and AtCg00270 and AtCg00300 and AtCg00550 and AtCg00560 and AtCg00570 and AtCg00580 and AtCg00690 and AtCg00700) or (ATTanz_1_CG10110 and ATTanz_1_CG10590 and ATTanz_1_CG11040 and ATTanz_1_CG11150 and ATTanz_1_1G15490 and ATTanz_1_1G42390 and ATTanz_1_1G59910 and ATTanz_1_1G70640 and ATTanz_1_2G14190 and ATTanz_1_2G29960 and ATTanz_1_3G30260 and ATTanz_1_4G14150 and ATTanz_1_5G66040 and AtCg00070 and AtCg00080 and AtCg00220 and AtCg00270 and AtCg00300 and AtCg00550 and AtCg00560 and AtCg00570 and AtCg00580 and AtCg00690 and AtCg00700) or (ATTanz_1_CG10110 and ATTanz_1_CG10590 and ATTanz_1_CG11030 and ATTanz_1_CG11160 and ATTanz_1_1G15490 and ATTanz_1_1G42390 and ATTanz_1_1G59910 and ATTanz_1_1G70640 and ATTanz_1_2G14190 and ATTanz_1_2G29960 and ATTanz_1_3G30260 and ATTanz_1_4G14150 and ATTanz_1_5G66040 and AtCg00070 and AtCg00080 and AtCg00220 and AtCg00270 and AtCg00300 and AtCg00550 and AtCg00560 and AtCg00570 and AtCg00580 and AtCg00690 and AtCg00700) or (ATTanz_1_CG10110 and ATTanz_1_CG10590 and ATTanz_1_CG10940 and ATTanz_1_CG11250 and ATTanz_1_1G15490 and ATTanz_1_1G42390 and ATTanz_1_1G59910 and ATTanz_1_1G70640 and ATTanz_1_2G14190 and ATTanz_1_2G29960 and ATTanz_1_3G30260 and ATTanz_1_4G14150 and ATTanz_1_5G66040 and AtCg00070 and AtCg00080 and AtCg00220 and AtCg00270 and AtCg00300 and AtCg00550 and AtCg00560 and AtCg00570 and AtCg00580 and AtCg00690 and AtCg00700) or (ATTanz_1_CG10110 and ATTanz_1_CG10590 and ATTanz_1_CG10930 and ATTanz_1_CG11260 and ATTanz_1_1G15490 and ATTanz_1_1G42390 and ATTanz_1_1G59910 and ATTanz_1_1G70640 and ATTanz_1_2G14190 and ATTanz_1_2G29960 and ATTanz_1_3G30260 and ATTanz_1_4G14150 and ATTanz_1_5G66040 and AtCg00070 and AtCg00080 and AtCg00220 and AtCg00270 and AtCg00300 and AtCg00550 and AtCg00560 and AtCg00570 and AtCg00580 and AtCg00690 and AtCg00700) or (ATTanz_1_CG10110 and ATTanz_1_CG10590 and ATTanz_1_CG10730 and ATTanz_1_CG11460 and ATTanz_1_1G15490 and ATTanz_1_1G42390 and ATTanz_1_1G59910 and ATTanz_1_1G70640 and ATTanz_1_2G14190 and ATTanz_1_2G29960 and ATTanz_1_3G30260 and ATTanz_1_4G14150 and ATTanz_1_5G66040 and AtCg00070 and AtCg00080 and AtCg00220 and AtCg00270 and AtCg00300 and AtCg00550 and AtCg00560 and AtCg00570 and AtCg00580 and AtCg00690 and AtCg00700) or (ATTanz_1_CG10040 and ATTanz_1_CG10540 and ATTanz_1_CG11150 and ATTanz_1_CG11160 and ATTanz_1_1G15490 and ATTanz_1_1G42390 and ATTanz_1_1G59910 and ATTanz_1_1G70640 and ATTanz_1_2G14190 and ATTanz_1_2G29960 and ATTanz_1_3G30260 and ATTanz_1_4G14150 and ATTanz_1_5G66040 and AtCg00070 and AtCg00080 and AtCg00220 and AtCg00270 and AtCg00300 and AtCg00550 and AtCg00560 and AtCg00570 and AtCg00580 and AtCg00690 and AtCg00700) or (ATTanz_1_CG10360 and ATTanz_1_CG10430 and ATTanz_1_CG10940 and ATTanz_1_CG11150 and ATTanz_1_1G15490 and ATTanz_1_1G42390 and ATTanz_1_1G59910 and ATTanz_1_1G70640 and ATTanz_1_2G14190 and ATTanz_1_2G29960 and ATTanz_1_3G30260 and ATTanz_1_4G14150 and ATTanz_1_5G66040 and AtCg00070 and AtCg00080 and AtCg00220 and AtCg00270 and AtCg00300 and AtCg00550 and AtCg00560 and AtCg00570 and AtCg00580 and AtCg00690 and AtCg00700) or (ATTanz_1_CG10360 and ATTanz_1_CG10430 and ATTanz_1_CG10930 and ATTanz_1_CG11160 and ATTanz_1_1G15490 and ATTanz_1_1G42390 and ATTanz_1_1G59910 and ATTanz_1_1G70640 and ATTanz_1_2G14190 and ATTanz_1_2G29960 and ATTanz_1_3G30260 and ATTanz_1_4G14150 and ATTanz_1_5G66040 and AtCg00070 and AtCg00080 and AtCg00220 and AtCg00270 and AtCg00300 and AtCg00550 and AtCg00560 and AtCg00570 and AtCg00580 and AtCg00690 and AtCg00700) or (ATTanz_1_CG10360 and ATTanz_1_CG10430 and ATTanz_1_CG10730 and ATTanz_1_CG11360 and ATTanz_1_1G15490 and ATTanz_1_1G42390 and ATTanz_1_1G59910 and ATTanz_1_1G70640 and ATTanz_1_2G14190 and ATTanz_1_2G29960 and ATTanz_1_3G30260 and ATTanz_1_4G14150 and ATTanz_1_5G66040 and AtCg00070 and AtCg00080 and AtCg00220 and AtCg00270 and AtCg00300 and AtCg00550 and AtCg00560 and AtCg00570 and AtCg00580 and AtCg00690 and AtCg00700) or (ATTanz_1_CG10300 and ATTanz_1_CG10590 and ATTanz_1_CG10730 and ATTanz_1_CG11260 and ATTanz_1_1G15490 and ATTanz_1_1G42390 and ATTanz_1_1G59910 and ATTanz_1_1G70640 and ATTanz_1_2G14190 and ATTanz_1_2G29960 and ATTanz_1_3G30260 and ATTanz_1_4G14150 and ATTanz_1_5G66040 and AtCg00070 and AtCg00080 and AtCg00220 and AtCg00270 and AtCg00300 and AtCg00550 and AtCg00560 and AtCg00570 and AtCg00580 and AtCg00690 and AtCg00700) or (ATTanz_1_CG10190 and ATTanz_1_CG10500 and ATTanz_1_CG11040 and ATTanz_1_CG11150 and ATTanz_1_1G15490 and ATTanz_1_1G42390 and ATTanz_1_1G59910 and ATTanz_1_1G70640 and ATTanz_1_2G14190 and ATTanz_1_2G29960 and ATTanz_1_3G30260 and ATTanz_1_4G14150 and ATTanz_1_5G66040 and AtCg00070 and AtCg00080 and AtCg00220 and AtCg00270 and AtCg00300 and AtCg00550 and AtCg00560 and AtCg00570 and AtCg00580 and AtCg00690 and AtCg00700) or (ATTanz_1_CG10190 and ATTanz_1_CG10500 and ATTanz_1_CG11030 and ATTanz_1_CG11160 and ATTanz_1_1G15490 and ATTanz_1_1G42390 and ATTanz_1_1G59910 and ATTanz_1_1G70640 and ATTanz_1_2G14190 and ATTanz_1_2G29960 and ATTanz_1_3G30260 and ATTanz_1_4G14150 and ATTanz_1_5G66040 and AtCg00070 and AtCg00080 and AtCg00220 and AtCg00270 and AtCg00300 and AtCg00550 and AtCg00560 and AtCg00570 and AtCg00580 and AtCg00690 and AtCg00700) or (ATTanz_1_CG10190 and ATTanz_1_CG10500 and ATTanz_1_CG10940 and ATTanz_1_CG11250 and ATTanz_1_1G15490 and ATTanz_1_1G42390 and ATTanz_1_1G59910 and ATTanz_1_1G70640 and ATTanz_1_2G14190 and ATTanz_1_2G29960 and ATTanz_1_3G30260 and ATTanz_1_4G14150 and ATTanz_1_5G66040 and AtCg00070 and AtCg00080 and AtCg00220 and AtCg00270 and AtCg00300 and AtCg00550 and AtCg00560 and AtCg00570 and AtCg00580 and AtCg00690 and AtCg00700) or (ATTanz_1_CG10190 and ATTanz_1_CG10500 and ATTanz_1_CG10930 and ATTanz_1_CG11260 and ATTanz_1_1G15490 and ATTanz_1_1G42390 and ATTanz_1_1G59910 and ATTanz_1_1G70640 and ATTanz_1_2G14190 and ATTanz_1_2G29960 and ATTanz_1_3G30260 and ATTanz_1_4G14150 and ATTanz_1_5G66040 and AtCg00070 and AtCg00080 and AtCg00220 and AtCg00270 and AtCg00300 and AtCg00550 and AtCg00560 and AtCg00570 and AtCg00580 and AtCg00690 and AtCg00700) or (ATTanz_1_CG10190 and ATTanz_1_CG10500 and ATTanz_1_CG10730 and ATTanz_1_CG11460 and ATTanz_1_1G15490 and ATTanz_1_1G42390 and ATTanz_1_1G59910 and ATTanz_1_1G70640 and ATTanz_1_2G14190 and ATTanz_1_2G29960 and ATTanz_1_3G30260 and ATTanz_1_4G14150 and ATTanz_1_5G66040 and AtCg00070 and AtCg00080 and AtCg00220 and AtCg00270 and AtCg00300 and AtCg00550 and AtCg00560 and AtCg00570 and AtCg00580 and AtCg00690 and AtCg00700) or (ATTanz_1_CG10040 and ATTanz_1_CG10540 and ATTanz_1_CG10730 and ATTanz_1_CG11570 and ATTanz_1_1G15490 and ATTanz_1_1G42390 and ATTanz_1_1G59910 and ATTanz_1_1G70640 and ATTanz_1_2G14190 and ATTanz_1_2G29960 and ATTanz_1_3G30260 and ATTanz_1_4G14150 and ATTanz_1_5G66040 and AtCg00070 and AtCg00080 and AtCg00220 and AtCg00270 and AtCg00300 and AtCg00550 and AtCg00560 and AtCg00570 and AtCg00580 and AtCg00690 and AtCg00700) or (ATTanz_1_CG10040 and ATTanz_1_CG10430 and ATTanz_1_CG11160 and ATTanz_1_CG11250 and ATTanz_1_1G15490 and ATTanz_1_1G42390 and ATTanz_1_1G59910 and ATTanz_1_1G70640 and ATTanz_1_2G14190 and ATTanz_1_2G29960 and ATTanz_1_3G30260 and ATTanz_1_4G14150 and ATTanz_1_5G66040 and AtCg00070 and AtCg00080 and AtCg00220 and AtCg00270 and AtCg00300 and AtCg00550 and AtCg00560 and AtCg00570 and AtCg00580 and AtCg00690 and AtCg00700) or (ATTanz_1_CG10040 and ATTanz_1_CG10430 and ATTanz_1_CG11150 and ATTanz_1_CG11260 and ATTanz_1_1G15490 and ATTanz_1_1G42390 and ATTanz_1_1G59910 and ATTanz_1_1G70640 and ATTanz_1_2G14190 and ATTanz_1_2G29960 and ATTanz_1_3G30260 and ATTanz_1_4G14150 and ATTanz_1_5G66040 and AtCg00070 and AtCg00080 and AtCg00220 and AtCg00270 and AtCg00300 and AtCg00550 and AtCg00560 and AtCg00570 and AtCg00580 and AtCg00690 and AtCg00700) or (ATTanz_1_CG10360 and ATTanz_1_CG10540 and ATTanz_1_CG10940 and ATTanz_1_CG11030 and ATTanz_1_1G15490 and ATTanz_1_1G42390 and ATTanz_1_1G59910 and ATTanz_1_1G70640 and ATTanz_1_2G14190 and ATTanz_1_2G29960 and ATTanz_1_3G30260 and ATTanz_1_4G14150 and ATTanz_1_5G66040 and AtCg00070 and AtCg00080 and AtCg00220 and AtCg00270 and AtCg00300 and AtCg00550 and AtCg00560 and AtCg00570 and AtCg00580 and AtCg00690 and AtCg00700) or (ATTanz_1_CG10360 and ATTanz_1_CG10540 and ATTanz_1_CG10930 and ATTanz_1_CG11040 and ATTanz_1_1G15490 and ATTanz_1_1G42390 and ATTanz_1_1G59910 and ATTanz_1_1G70640 and ATTanz_1_2G14190 and ATTanz_1_2G29960 and ATTanz_1_3G30260 and ATTanz_1_4G14150 and ATTanz_1_5G66040 and AtCg00070 and AtCg00080 and AtCg00220 and AtCg00270 and AtCg00300 and AtCg00550 and AtCg00560 and AtCg00570 and AtCg00580 and AtCg00690 and AtCg00700) or (ATTanz_1_CG10300 and ATTanz_1_CG10500 and ATTanz_1_CG11030 and ATTanz_1_CG11040 and ATTanz_1_1G15490 and ATTanz_1_1G42390 and ATTanz_1_1G59910 and ATTanz_1_1G70640 and ATTanz_1_2G14190 and ATTanz_1_2G29960 and ATTanz_1_3G30260 and ATTanz_1_4G14150 and ATTanz_1_5G66040 and AtCg00070 and AtCg00080 and AtCg00220 and AtCg00270 and AtCg00300 and AtCg00550 and AtCg00560 and AtCg00570 and AtCg00580 and AtCg00690 and AtCg00700) or (ATTanz_1_CG10190 and ATTanz_1_CG10590 and ATTanz_1_CG10940 and ATTanz_1_CG11150 and ATTanz_1_1G15490 and ATTanz_1_1G42390 and ATTanz_1_1G59910 and ATTanz_1_1G70640 and ATTanz_1_2G14190 and ATTanz_1_2G29960 and ATTanz_1_3G30260 and ATTanz_1_4G14150 and ATTanz_1_5G66040 and AtCg00070 and AtCg00080 and AtCg00220 and AtCg00270 and AtCg00300 and AtCg00550 and AtCg00560 and AtCg00570 and AtCg00580 and AtCg00690 and AtCg00700) or (ATTanz_1_CG10190 and ATTanz_1_CG10590 and ATTanz_1_CG10930 and ATTanz_1_CG11160 and ATTanz_1_1G15490 and ATTanz_1_1G42390 and ATTanz_1_1G59910 and ATTanz_1_1G70640 and ATTanz_1_2G14190 and ATTanz_1_2G29960 and ATTanz_1_3G30260 and ATTanz_1_4G14150 and ATTanz_1_5G66040 and AtCg00070 and AtCg00080 and AtCg00220 and AtCg00270 and AtCg00300 and AtCg00550 and AtCg00560 and AtCg00570 and AtCg00580 and AtCg00690 and AtCg00700) or (ATTanz_1_CG10190 and